P2_C10 (Mvgnu/glyclact): Xenobiotic tolerance
Organism: an organism or community that the file does not name
9 reactions and 3 genes.
The model file names no subsystems; reactions are grouped by the subsystem or pathway that their identifiers have in BiGG, VMH, KEGG or MetaCyc, so a group may be only a fragment of its pathway.

1. TNT nitroreductase 4 Hydroxylamino 2 6 dinitrotoluene
   H+ + 2 NADPH + 2 4 6 Trinitrotoluene => 4 Hydroxylamino 2 6 dinitrotoluene + H2O + 2 NADP+  (cytosol)
   Genes: JGCNIGKH_00316 or JGCNIGKH_01984

2. 2 4 6 dinitrotoluene meisenheimer dihydrideTNT derived hydroxylamines condensation
   4 Hydroxylamino 2 6 dinitrotoluene + 2 4 6 trinitrotoluene Meisenheimer dihydride complex => N N bis 3 5 dinitrotolyl amine + H2O + Nitrite  (cytosol)
   Genes: none (spontaneous)

3. N N bis 3 5 dinitrotolyl  amine extrusion pump
   N N bis 3 5 dinitrotolyl amine [cytosol] + H+ [periplasm] => N N bis 3 5 dinitrotolyl amine [extracellular space] + H+ [cytosol]

4. TNT nitroreductase 4 Hydroxylamino 2 6 dinitrotoluene
   H+ + 2 NADH + 2 4 6 Trinitrotoluene => 4 Hydroxylamino 2 6 dinitrotoluene + H2O + 2 NAD+  (cytosol)
   Genes: JGCNIGKH_02508

5. TNT nitroreductase 2 Hydroxylamino 4 6 dinitrotoluene
   H+ + 2 NADPH + 2 4 6 Trinitrotoluene => 2 Hydroxylamino 4 6 dinitrotoluene + H2O + 2 NADP+  (cytosol)
   Genes: JGCNIGKH_00316 or JGCNIGKH_01984

6. 2 4 6 dinitrotoluene meisenheimer dihydrideTNT derived hydroxylamines condensation
   2 Hydroxylamino 4 6 dinitrotoluene + 2 4 6 trinitrotoluene Meisenheimer dihydride complex => N 2 methyl 3 5 dinitrophenyl 4 methyl 3 5 dinitroaniline + H2O + Nitrite  (cytosol)
   Genes: none (spontaneous)

7. N  2 methyl 3 5 dinitrophenyl  4 methyl 3 5 dinitroaniline extrusion pump
   N 2 methyl 3 5 dinitrophenyl 4 methyl 3 5 dinitroaniline [cytosol] + H+ [periplasm] => N 2 methyl 3 5 dinitrophenyl 4 methyl 3 5 dinitroaniline [extracellular space] + H+ [cytosol]

8. TNT nitroreductase Meisenheimer monohydride complex forming
   H+ + NADPH + 2 2 4 6 Trinitrotoluene => NADP+ + 2 2 4 6 Trinitrotoluene Meisenheimer monohydride complex  (cytosol)
   Genes: JGCNIGKH_00316

9. TNT nitroreductase Meisenheimer dihydride complex forming
   H+ + NADPH + 2 2 4 6 Trinitrotoluene Meisenheimer monohydride complex => NADP+ + 2 2 4 6 trinitrotoluene Meisenheimer dihydride complex  (cytosol)
   Genes: JGCNIGKH_00316

Genes: JGCNIGKH_00316, JGCNIGKH_01984, JGCNIGKH_02508